MGYG000316747.gff (ParkinsonLab/ChickenGIT_modeling): L-histidine biosynthesis
Organism: an organism or community that the file does not name
11 reactions and 8 genes.

- ATP + PRPP => H+ + PPi + Phosphoribosyl-ATP in the cytosol. 1-(5-phospho-D-ribosyl)-ATP:diphosphate phospho-alpha-D-ribosyl-transferase (EC 2.4.2.17), encoded by MGYG000316747_8_27558_28175. KEGG R01071; MetaNetX MNXR96132.
- H2O + Phosphoribosyl-ATP => 2 H+ + PPi + Phosphoribosyl-AMP in the cytosol. Phosphoribosyl-ATP pyrophosphohydrolase (EC 3.6.1.31), encoded by MGYG000316747_8_32135_32743. KEGG R04035; MetaNetX MNXR103155.
- H2O + Phosphoribosyl-AMP <=> phosphoribosylformiminoaicar-phosphate in the cytosol. 1-(5-phospho-D-ribosyl)-AMP 1,6-hydrolase (EC 3.5.4.19), encoded by MGYG000316747_8_32135_32743. KEGG R04037; MetaNetX MNXR103154.
- H+ + phosphoribosylformiminoaicar-phosphate <=> phosphoribulosylformimino-AICAR-phosphate in the cytosol. N-(5'-Phospho-D-ribosylformimino)-5-amino-1- (5''-phospho-D-ribosyl)-4-imidazolecarboxamide ketol-isomerase (EC 5.3.1.16), encoded by MGYG000316747_8_30626_31315. KEGG R04640; MetaNetX MNXR103169.
- 2 H+ + L-Glutamate + D-erythro-imidazol-glycerol-phosphate + AICAR <=> L-Glutamine + phosphoribulosylformimino-AICAR-phosphate in the cytosol. Imidazole-glycerol-3-phosphate synthase (EC 4.3.2.10), encoded by MGYG000316747_8_31327_32079. KEGG R04558; MetaNetX MNXR100811.
- H2O + L-histidinol-phosphate => Phosphate + L-Histidinol in the cytosol. L-Histidinol-phosphate phosphohydrolase (EC 3.1.3.15), encoded by MGYG000316747_50_2223_3041. KEGG R03013; MetaNetX MNXR100642.
- H2O + 2 NAD + L-Histidinol => 3 H+ + 2 NADH + L-Histidine in the cytosol. L-Histidinol:NAD+ oxidoreductase (EC 1.1.1.23), encoded by MGYG000316747_8_28181_29428. KEGG R01158; MetaNetX MNXR100587.
- NAD + L-Histidinol <=> H+ + NADH + L-Histidinal in the cytosol. L-Histidinol:NAD+ oxidoreductase (EC 1.1.1.23), encoded by MGYG000316747_8_28181_29428. KEGG R03012; MetaNetX MNXR107887.
- H2O + NAD + L-Histidinal => 2 H+ + NADH + L-Histidine in the cytosol. L-Histidinal:NAD+ oxidoreductase (EC 1.1.1.23), encoded by MGYG000316747_8_28181_29428. KEGG R01163; MetaNetX MNXR106847.
- 2-Oxoglutarate + L-histidinol-phosphate <=> L-Glutamate + imidazole acetol-phosphate in the cytosol. 5-Amino-2-oxopentanoate:2-oxoglutarate aminotransferase (EC 2.6.1.9), encoded by MGYG000316747_30_1407_2459. KEGG R03243; MetaNetX MNXR95852.
- D-erythro-imidazol-glycerol-phosphate => H2O + imidazole acetol-phosphate in the cytosol. D-erythro-1-(Imidazol-4-yl)glycerol 3-phosphate hydro-lyase (EC 4.2.1.19), encoded by MGYG000316747_8_29446_30018. KEGG R03457; MetaNetX MNXR100813.